AGORA2 Salmonella enterica subsp enterica serovar Paratyphi C strain: ROS detoxification
Organism: Salmonella enterica subsp enterica serovar Paratyphi C strain
3 reactions and 10 genes.

1. Superoxide Dismutase, EC 1.15.1.1
   2 H+ + 2 superoxide => Hydrogen peroxide + O2  (cytosol)
   Genes: SPC_RS20725 or (SPC_RS11455 or WP_000007294.1) or (SPC_RS13500 or SPC_RS11410) or WP_000122632.1
   KEGG R00275; MetaNetX MNXR104498

2. hydrogen peroxide reductase (thioredoxin), EC 1.11.1.7
   Hydrogen peroxide + Reduced thioredoxin => 2 H2O + Oxidized thioredoxin  (cytosol)
   Genes: SPC_RS20045
   MetaNetX MNXR84323

3. Hydrogen-Peroxide:Hydrogen-Peroxide Oxidoreductase Ec:1.11.1.6
   2 Hydrogen peroxide => 2 H2O + O2  (cytosol)
   Genes: (SPC_RS12020 or WP_000019106.1 or SPC_RS20990) or (SPC_RS12020 or SPC_RS20990 or WP_000019106.1)
   MetaNetX MNXR1045